Cardiolipin Biosynthesis CL(16:1(9Z)/18:0/20:3(11Z,14Z,17Z)/18:0) (SMP0209941)

Organism: Homo sapiens
Category: Metabolite Pathway / Metabolic

Summary:
Cardiolipin (CL) is an important component of the inner mitochondrial membrane where it constitutes about 20% of the total lipid composition. It is essential for the optimal function of numerous enzymes that are involved in mitochondrial energy metabolism (Wikipedia). Cardiolipin biosynthesis occurs mainly in the mitochondria, but there also exists an alternative synthesis route for CDP-diacylglycerol that takes place in the endoplasmic reticulum. This second route may supplement this pathway. All membrane-localized enzymes are coloured dark green in the image. First, dihydroxyacetone phosphate (or glycerone phosphate) from glycolysis is used by the cytosolic enzyme glycerol-3-phosphate dehydrogenase [NAD(+)] to synthesize sn-glycerol 3-phosphate. Second, the mitochondrial outer membrane enzyme glycerol-3-phosphate acyltransferase esterifies an acyl-group to the sn-1 position of sn-glycerol 3-phosphate to form 1-acyl-sn-glycerol 3-phosphate (lysophosphatidic acid or LPA). Third, the enzyme 1-acyl-sn-glycerol-3-phosphate acyltransferase converts LPA into phosphatidic acid (PA or 1,2-diacyl-sn-glycerol 3-phosphate) by esterifying an acyl-group to the sn-2 position of the glycerol backbone. PA is then transferred to the inner mitochondrial membrane to continue cardiolipin synthesis. Fourth, magnesium-dependent phosphatidate cytidylyltransferase catalyzes the conversion of PA into CDP-diacylglycerol. Fifth, CDP-diacylglycerol--glycerol-3-phosphate 3-phosphatidyltransferase synthesizes phosphatidylglycerophosphate (PGP). Sixth, phosphatidylglycerophosphatase and protein-tyrosine phosphatase dephosphorylates PGP to form phosphatidylglycerol (PG). Last, cardiolipin synthase catalyzes the synthesis of cardiolipin by transferring a phosphatidyl group from a second CDP-diacylglycerol to PG. It requires a divalent metal cation cofactor.

References:
PMID 16678169, PMID 21173190, PMID 22409430, PMID 18238778, PMID 16460752, PMID 24549054, PMID 7772607, PMID 14702039, PMID 17974005